A KEGG organism pathway
Organism: Streptococcus thermophilus LMG 18311 (Prokaryotes > Bacteria > Bacilli > Streptococcus)
Projected from a reference pathway through KEGG orthologs, so not all of it need apply to this organism.

Reaction sequence 1:
(1) L-Glutamate => gamma-L-Glutamyl-L-cysteine. ATP + L-Glutamate + L-Cysteine <=> ADP + Orthophosphate + gamma-L-Glutamyl-L-cysteine (R00894, EC 6.3.2.2). Catalysed by glutamate---cysteine ligase: stu1413.
(2) gamma-L-Glutamyl-L-cysteine => Glutathione. ATP + gamma-L-Glutamyl-L-cysteine + Glycine <=> ADP + Orthophosphate + Glutathione (R00497, EC 6.3.2.3). Catalysed by glutamate---cysteine ligase / glutathione synthase: stu1413.

Further reactions:
* NADPH + Glutathione disulfide => NADP+ + Glutathione. 2 Glutathione + NADP+ <=> Glutathione disulfide + NADPH + H+ (R00115, EC 1.8.1.7). Catalysed by glutathione reductase (NADPH): gor (stu0408).
* Cys-Gly => Glycine + L-Cysteine. Cys-Gly + H2O <=> L-Cysteine + Glycine (R00899, EC 3.4.11.2). Catalysed by aminopeptidase N: pepN (stu1007).
* R-S-Cysteinylglycine => S-Substituted L-cysteine + Glycine. R-S-Cysteinylglycine + H2O <=> S-Substituted L-cysteine + Glycine (R04951, EC 3.4.11.2). Catalysed by aminopeptidase N: pepN.
* NADP+ => NADPH. Isocitrate + NADP+ <=> 2-Oxoglutarate + CO2 + NADPH + H+ (R00267, EC 1.1.1.42). Catalysed by isocitrate dehydrogenase: icd (stu1266).

The pathway described above: Glutathione metabolism - Streptococcus thermophilus LMG 18311
KEGG pathway stl00480
Class: Metabolism > Metabolism of other amino acids
